Organism: Homo sapiens
Category: Metabolic

Summary:
A triglyceride (TG, triacylglycerol, TAG, or triacylglyceride) is an ester derived from glycerol and three fatty acids. Triglycerides are the main constituents of body fat in humans and other animals, as well as vegetable fat. They are also present in the blood to enable the bidirectional transference of adipose fat and blood glucose from the liver, and are a major component of human skin oils. (Wikipedia) De novo biosynthesis of triglycerides is also known as the phosphatidic acid pathway, and it is mainly associated with the liver and adipose tissue. All membrane-localized enzymes are coloured dark green in the image. First, dihydroxyacetone phosphate (or glycerone phosphate) from glycolysis is used by the cytosolic enzyme glycerol-3-phosphate dehydrogenase [NAD(+)] to synthesize sn-glycerol 3-phosphate. Second, the mitochondrial outer membrane enzyme glycerol-3-phosphate acyltransferase esterifies an acyl-group to the sn-1 position of sn-glycerol 3-phosphate to form 1-acyl-sn-glycerol 3-phosphate (lysophosphatidic acid or LPA). The next three steps are localized to the endoplasmic reticulum membrane. The enzyme 1-acyl-sn-glycerol-3-phosphate acyltransferase converts LPA into phosphatidic acid (1,2-diacyl-sn-glycerol 3-phosphate) by esterifying an acyl-group to the sn-2 position of the glycerol backbone. Next, magnesium-dependent phosphatidate phosphatase catalyzes the conversion of phosphatidic acid into diacylglycerol. Last, the enzyme diacylglycerol O-acyltransferase synthesizes triacylglycerol from diacylglycerol and a fatty acyl-CoA.

Proteins:
Glycerol-3-phosphate acyltransferase 1, mitochondrial (GPAM, Q9HCL2); Glycerol-3-phosphate dehydrogenase [NAD(+)], cytoplasmic (GPD1, P21695); 1-acyl-sn-glycerol-3-phosphate acyltransferase alpha (AGPAT1, Q99943); Diacylglycerol O-acyltransferase 1 (DGAT1, O75907); Phosphatidate phosphatase LPIN1 (LPIN1, Q14693)

Metabolites:
Coenzyme A; DG(i-21:0/22:0/0:0); Dihydroxyacetone phosphate; Docosanoyl-CoA; Glycerol 3-phosphate; Heneicosanoyl-CoA; Hydrogen Ion; Isoheneicosanoyl-CoA; LPA(i-21:0/0:0); NAD; NADH; PA(i-21:0/22:0); Phosphate; TG(i-21:0/22:0/21:0); Water

Reactions and transport:
1. NADH + Dihydroxyacetone phosphate + Hydrogen Ion => NAD + Glycerol 3-phosphate; enzyme: Glycerol-3-phosphate dehydrogenase [NAD(+)], cytoplasmic (GPD1)
2. Isoheneicosanoyl-CoA + Glycerol 3-phosphate => Coenzyme A + LPA(i-21:0/0:0); enzyme: Glycerol-3-phosphate acyltransferase 1, mitochondrial (GPAM)
3. LPA(i-21:0/0:0) + Docosanoyl-CoA => Coenzyme A + PA(i-21:0/22:0); enzyme: 1-acyl-sn-glycerol-3-phosphate acyltransferase alpha (AGPAT1)
4. PA(i-21:0/22:0) + Water => DG(i-21:0/22:0/0:0) + Phosphate; enzyme: Phosphatidate phosphatase LPIN1 (LPIN1)
5. DG(i-21:0/22:0/0:0) + Heneicosanoyl-CoA => Coenzyme A + TG(i-21:0/22:0/21:0); enzyme: Diacylglycerol O-acyltransferase 1 (DGAT1)

Linked pathways:
Glycolysis via Dihydroxyacetone phosphate

References:
PMID 18238778, PMID 21873652, PMID 16214399, PMID 8944226, PMID 24549054, PMID 7772607, PMID 14702039, PMID 17974005

Pathway: De Novo Triacylglycerol Biosynthesis TG(i-21:0/22:0/21:0) (SMP0041037, PW041941)